iCH360 (elixir2026-project22/automatic_layout_following_our_rules): Transport, Inner Membrane
Organism: Escherichia coli str. K-12 substr. MG1655
23 reactions and 42 genes.
The model file names no subsystems; reactions are grouped by the subsystem or pathway that their identifiers have in BiGG, VMH, KEGG or MetaCyc, so a group may be only a fragment of its pathway.

reaction | equation | compartment | EC | gene rule | PMID
2-oxoglutarate reversible transport via symport (periplasm) | 2-Oxoglutarate [periplasm] + H+ [periplasm] <=> 2-Oxoglutarate [cytosol] + H+ [cytosol] | several | - | kgtP | -
D-xylose transport in via proton symport (periplasm) | H+ [periplasm] + D-Xylose [periplasm] => H+ [cytosol] + D-Xylose [cytosol] | several | - | xylE | -
Pyruvate reversible transport via proton symport (periplasm) | H+ [periplasm] + Pyruvate [periplasm] <=> H+ [cytosol] + Pyruvate [cytosol] | several | - | btsT or cstA | -
CO2 transporter via diffusion (periplasm) | CO2 [periplasm] <=> CO2 [cytosol] | several | - | none (spontaneous) | -
Fumarate transport via proton symport (2 H) (periplasm) | Fumarate [periplasm] + 2 H+ [periplasm] => Fumarate [cytosol] + 2 H+ [cytosol] | several | - | dctA or dauA | -
Acetaldehyde reversible transport (periplasm) | Acetaldehyde [periplasm] <=> Acetaldehyde [cytosol] | several | - | none (spontaneous) | -
Acetate reversible transport via proton symport (periplasm) | Acetate [periplasm] + H+ [periplasm] <=> Acetate [cytosol] + H+ [cytosol] | several | - | satP | -
Malate transport via proton symport (2 H) (periplasm) | 2 H+ [periplasm] + L-Malate [periplasm] => 2 H+ [cytosol] + L-Malate [cytosol] | several | - | dctA | -
D-ribose transport via ABC system (periplasm) | ATP [cytosol] + H2O [cytosol] + D-Ribose [periplasm] => ADP [cytosol] + H+ [cytosol] + Phosphate [cytosol] + D-Ribose [cytosol] | several | 3.6.3.17 | (rbsA and rbsC and rbsB and rbsD) or (alsA and alsC and alsB and rbsD) or (yjfF and ytfR and ytfT and ytfQ and rbsD) | -
D-glycerate transport via proton symport, reversible (periplasm) | (R)-Glycerate [periplasm] + H+ [periplasm] <=> (R)-Glycerate [cytosol] + H+ [cytosol] | several | - | gudP or garP | -
Glycerol transport via channel (periplasm) | Glycerol [cytosol] <=> Glycerol [periplasm] | several | - | glpF (can also be spontaneous) | -
H2O transport via diffusion (periplasm) | H2O [periplasm] <=> H2O [cytosol] | several | - | aqpZ (can also be spontaneous) | -
L-glutamine transport via ABC system (periplasm) | ATP [cytosol] + L-Glutamine [periplasm] + H2O [cytosol] => ADP [cytosol] + L-Glutamine [cytosol] + H+ [cytosol] + Phosphate [cytosol] | several | 3.6.3.21 | glnQ and glnP and glnH | -
L-glutamate transport via proton symport, reversible (periplasm) | L-Glutamate [periplasm] + H+ [periplasm] <=> L-Glutamate [cytosol] + H+ [cytosol] | several | - | gltP | -
D-gluconate transport via proton symport, reversible (periplasm) | D-Gluconate [periplasm] + H+ [periplasm] <=> D-Gluconate [cytosol] + H+ [cytosol] | several | - | gntP or gntT or gntU or idnT | -
D-glucose transport via PEP:Pyr PTS (periplasm) | D-Glucose [periplasm] + Phosphoenolpyruvate [cytosol] => D-Glucose 6-phosphate [cytosol] + Pyruvate [cytosol] | several | - | (bglF and ptsI and ptsH) or (manZ and manY and manX and ptsI and ptsH) or (ptsG and crr and ptsI and ptsH) | -
D-lactate transport via proton symport (periplasm) | H+ [periplasm] + D-Lactate [periplasm] <=> H+ [cytosol] + D-Lactate [cytosol] | several | - | glcA or lldP | -
Fructose transport via PEP:Pyr PTS (f6p generating) (periplasm) | D-Fructose [periplasm] + Phosphoenolpyruvate [cytosol] => D-Fructose 6-phosphate [cytosol] + Pyruvate [cytosol] | several | - | manZ and manY and manX and ptsI and ptsH | -
Ethanol reversible transport via diffusion (periplasm) | Ethanol [periplasm] <=> Ethanol [cytosol] | several | - | none (spontaneous) | -
Succinate transport via proton symport (2 H) (periplasm) | 2 H+ [periplasm] + Succinate [periplasm] => 2 H+ [cytosol] + Succinate [cytosol] | several | - | dauA or satP or dctA | -
Succinate transport via diffusion in (periplasm) | Succinate [cytosol] => Succinate [periplasm] | several | - | dauA or satP or dctA | -
Formate transport via diffusion (cytoplasm to periplasm) | Formate [cytosol] => Formate [periplasm] | several | - | focA or focB | -
Formate transport via proton symport (uptake only, periplasm) | Formate [periplasm] + H+ [periplasm] => Formate [cytosol] + H+ [cytosol] | several | - | focA or focB | -

Genes: dauA, satP, dctA, kgtP, xylE, btsT, cstA, focA, focB, rbsA, rbsC, rbsB, rbsD, alsA, alsC, alsB, yjfF, ytfR, ytfT, ytfQ, gudP, garP, glpF, aqpZ, glnQ, glnP, glnH, gltP, gntP, gntT, gntU, idnT, bglF, ptsI, ptsH, manZ, manY, manX, ptsG, crr, glcA, lldP